One subsystem of AGORA2 Klebsiella sp MS 92 3, a genome-scale metabolic model of Klebsiella sp MS 92 3, version 2.01: 15 reactions and 9 genes.
Reactions are grouped by the subsystem they have in other AGORA2 strains.

1. 1-deoxy-D-xylulose 5-phosphate synthase, EC 4.1.3.37
   Glyceraldehyde 3-phosphate + proton + Pyruvate -> Carbon dioxide + 1-deoxy-D-xylulose 5-phosphate  (cytoplasm)
   Genes: HMPREF9538_RS11740

2. 1-deoxy-D-xylulose reductoisomerase, reversible, EC 1.1.1.267
   1-deoxy-D-xylulose 5-phosphate + proton + Nicotinamide adenine dinucleotide phosphate - reduced <-> 2-C-methyl-D-erythritol 4-phosphate + Nicotinamide adenine dinucleotide phosphate  (cytoplasm)
   Genes: HMPREF9538_RS19080

3. 2-C-methyl-D-erythritol 4-phosphate cytidylyltransferase, EC 2.7.7.60
   2-C-methyl-D-erythritol 4-phosphate + CTP + proton -> 4-(cytidine 5-diphospho)-2-C-methyl-D-erythritol + Diphosphate  (cytoplasm)
   Genes: HMPREF9538_RS09920

4. 4-(cytidine 5-diphospho)-2-C-methyl-D-erythritol kinase, EC 2.7.1.148
   4-(cytidine 5-diphospho)-2-C-methyl-D-erythritol + ATP -> 2-phospho-4-(cytidine 5-diphospho)-2-C-methyl-D-erythritol + ADP + proton  (cytoplasm)
   Genes: HMPREF9538_RS08065

5. 2-C-methyl-D-erythritol 2,4-cyclodiphosphate synthase, EC 4.6.1.12
   2-phospho-4-(cytidine 5-diphospho)-2-C-methyl-D-erythritol -> 2-C-methyl-D-erythritol 2,4-cyclodiphosphate + CMP  (cytoplasm)
   Genes: HMPREF9538_RS09925

6. 2C-methyl-D-erythritol 2,4 cyclodiphosphate dehydratase, EC 1.17.7.1
   2-C-methyl-D-erythritol 2,4-cyclodiphosphate + Nicotinamide adenine dinucleotide - reduced -> 1-hydroxy-2-methyl-2-(E)-butenyl 4-diphosphate + Water + Nicotinamide adenine dinucleotide  (cytoplasm)
   Genes: HMPREF9538_RS10470

7. 1-hydroxy-2-methyl-2-(E)-butenyl 4-diphosphate reductase (dmpp), EC 1.17.1.2
   1-hydroxy-2-methyl-2-(E)-butenyl 4-diphosphate + proton + Nicotinamide adenine dinucleotide - reduced -> Dimethylallyl diphosphate + Water + Nicotinamide adenine dinucleotide  (cytoplasm)
   Genes: HMPREF9538_RS08560

8. 4-hydroxy-3-methylbut-2-enyl diphosphate reductase (NADP), reversible, EC 1.17.1.2
   1-hydroxy-2-methyl-2-(E)-butenyl 4-diphosphate + proton + Nicotinamide adenine dinucleotide phosphate - reduced <-> Dimethylallyl diphosphate + Water + Nicotinamide adenine dinucleotide phosphate  (cytoplasm)
   Genes: HMPREF9538_RS08560

9. 1-hydroxy-2-methyl-2-(E)-butenyl 4-diphosphate reductase (ipdp), EC 1.17.1.2
   1-hydroxy-2-methyl-2-(E)-butenyl 4-diphosphate + proton + Nicotinamide adenine dinucleotide - reduced -> Water + Isopentenyl diphosphate + Nicotinamide adenine dinucleotide  (cytoplasm)
   Genes: HMPREF9538_RS08560

10. geranylgeranyltranstransferase, EC 2.5.1.81
   2-trans,6-trans,10-trans-geranylgeranyl diphosphate(3-) + Isopentenyl diphosphate -> all-trans-Pentaprenyl diphosphate + Diphosphate  (cytoplasm)
   Genes: HMPREF9538_RS24365

11. trans-pentaprenyltranstransferase, EC 2.5.1.90
   Isopentenyl diphosphate + all-trans-Pentaprenyl diphosphate -> all-trans-Hexaprenyl diphosphate + Diphosphate  (cytoplasm)
   Genes: HMPREF9538_RS24365

12. trans-hexaprenyltranstransferase, EC 2.5.1.30
   all-trans-Hexaprenyl diphosphate + Isopentenyl diphosphate -> all-trans-Heptaprenyl diphosphate + Diphosphate  (cytoplasm)
   Genes: HMPREF9538_RS24365

13. all-trans-Heptaprenyltransferase, EC 2.5.1.90
   all-trans-Heptaprenyl diphosphate + Isopentenyl diphosphate -> all-trans-Octaprenyl diphosphate + Diphosphate  (cytoplasm)
   Genes: HMPREF9538_RS24365

14. isopentenyl-diphosphateNAD(P)+ oxidoreductase, EC 1.17.1.2
   1-hydroxy-2-methyl-2-(E)-butenyl 4-diphosphate + proton + Nicotinamide adenine dinucleotide phosphate - reduced -> Water + Isopentenyl diphosphate + Nicotinamide adenine dinucleotide phosphate  (cytoplasm)
   Genes: HMPREF9538_RS08560

15. solanesyl-diphosphate:4-hydroxybenzoate nonaprenyltransferase
   4-hydroxybenzoate + all-trans-Nonaprenyl diphosphate; solanesyl diphosphate <-> Nonaprenyl-4-hydroxybenzoate + Diphosphate  (cytoplasm)
   Genes: HMPREF9538_RS14900

Genes: HMPREF9538_RS08065, HMPREF9538_RS08560, HMPREF9538_RS19080, HMPREF9538_RS11740, HMPREF9538_RS24365, HMPREF9538_RS10470, HMPREF9538_RS09925, HMPREF9538_RS09920, HMPREF9538_RS14900

Subsystem: Terpenoid backbone biosynthesis